Fluorobenzoate degradation in Escherichia coli KTE217
Subsystem of AGORA2 Escherichia coli KTE217, a genome-scale metabolic model of Escherichia coli KTE217, version 2.01. It holds 3 reactions and 1 gene.

- 3-Fluorocyclohexadiene-cis,cis-1,2-diol-1-carboxylate + NAD+ -> 3-Fluorocatechol + CO2 + NADH in the cytosol. 3-fluorocyclohexadiene-cis,cis-1,2-diol-1-carboxylate:NAD+oxidoreductase (decarboxylating), encoded by WP_001524258.1.
- 4-Fluorocyclohexadiene-cis,cis-1,2-diol-1-carboxylate + NAD+ <-> 4-Fluorocatechol + CO2 + NADH in the cytosol. 4-fluorocyclohexadiene-cis,cis-1,2-diol-1-carboxylate:NAD+oxidoreductase (decarboxylating), encoded by WP_001524258.1.
- 5-Fluorocyclohexadiene-cis,cis-1,2-diol-1-carboxylate + NAD+ <-> 4-Fluorocatechol + CO2 + NADH in the cytosol. 5-Fluorocyclohexadiene-cis,cis-1,2-diol-1-carboxylate:NAD+oxidoreductase (decarboxylating), encoded by WP_001524258.1.